iJL197 (jclachance/iJL208), a genome-scale metabolic model of an organism or community that the file does not name: subsystems with one or two reactions

1. ATP maintenance requirement, EC 3.6.1.15, 3.6.1.3, 3.6.1.5
   ATP + H2O → ADP + H+ + Phosphate  (cytosol)
2. Biomass objective function
   0.0004 10-Formyltetrahydrofolate [cytosol] + 0.0141109 1,2-Diacyl-sn-glycerol [cytosol] + 0.001 5-Formyltetrahydrofolate [cytosol] + 0.3199 Capsular polysaccharide M. florum [extracellular space] + 0.342076 L-Alanyl-tRNA(Ala) [cytosol] + 2.228e-12 S-Adenosyl-L-methionine [cytosol] + 0.0815901 L-Arginyl-tRNA(Arg) [cytosol] + 0.001 L-ascorbate-6-phosphate [cytosol] + 0.339866 L-Asparaginyl-tRNA(Asn) [cytosol] + 0.205108 L-Aspartyl-tRNA(Asp) [cytosol] + 0.160537 ATP [cytosol] + 0.0032 Calcium [cytosol] + 0.004737 Chloride [cytosol] + 0.001 Cardiolipin [cytosol] + 0.000576 Coenzyme A [cytosol] + 0.003158 Co2+ [cytosol] + 0.000120796 N-acylsphingosine/Ceramide [cytosol] + 0.117192 CTP [cytosol] + 0.0394483 L-Cysteinyl-tRNA(Cys) [cytosol] + 0.0626996 dATP [cytosol] + 0.0246069 dCTP [cytosol] + 0.0224071 dGTP [cytosol] + 0.0641777 dTTP [cytosol] + Flavin adenine dinucleotide oxidized [cytosol] + 0.0034 Fe3+ [cytosol] + 2.228e-12 N-Formylmethionyl-tRNA [cytosol] + 0.118348 L-Glutaminyl-tRNA(Gln) [cytosol] + 0.26136 L-Glutamyl-tRNA(Glu) [cytosol] + 0.414111 Glycyl-tRNA(Gly) [cytosol] + 0.150266 GTP [cytosol] + 0.0453561 L-Histidyl-tRNA(His) [cytosol] + 0.520291 L-Isoleucyl-tRNA(Ile) [cytosol] + 0.7063 potassium [cytosol] + 0.451932 L-Leucyl-tRNA(Leu) [cytosol] + 0.001 lipoate (protein bound) [cytosol] + 4.15326e-05 LysoPhosphatidylinositol 3,4,5-triphosphate [cytosol] + 0.399367 L-Lysine-tRNA (Lys) [cytosol] + 0.100479 L-Methionyl-tRNA (Met) [cytosol] + 0.1017 magnesium [cytosol] + 0.000223 5,10-Methylenetetrahydrofolate [cytosol] + 0.003158 Mn2+ [cytosol] + 0.003158 Molybdate [cytosol] + 0.001 Sodium [cytosol] + 0.0009 Nicotinamide adenine dinucleotide [cytosol] + 0.0162 Nicotinamide adenine dinucleotide phosphate [cytosol] + 0.003158 Nickel [cytosol] + 0.001 Ornithine [cytosol] + 5.09027e-05 1,2-dioctadecanoyl-sn-glycerol 3-phosphate/Phosphatidic acid [cytosol] + 0.000302875 Phosphatidylinositol 3,4,5-triphosphate [cytosol] + 6.97993e-05 1-Phosphatidyl-D-myo-inositol [cytosol] + 0.001 Pantetheine 4'-phosphate [cytosol] + 0.00395416 Phosphatidylcholine [cytosol] + 0.00172846 Phosphatidylglycerol [cytosol] + 0.230462 L-Phenylalanyl-tRNA(Phe) [cytosol] + 0.124751 L-Prolyl-tRNA(Pro) [cytosol] + 0.035 Putrescine [cytosol] + 0.000223 Riboflavin [cytosol] + 0.001 Sulfur [cytosol] + 0.376359 L-Seryl-tRNA(Ser) [cytosol] + 0.00686844 Sphingomyelin betaine [cytosol] + 0.007 Spermidine [cytosol] + 0.000223 5,6,7,8-Tetrahydrofolate [cytosol] + 0.000223 Thiamine diphosphate [cytosol] + 0.25926 L-Threonyl-tRNA(Thr) [cytosol] + 0.0393932 L-Tryptophanyl-tRNA(Trp) [cytosol] + 0.138592 L-Tyrosyl-tRNA(Tyr) [cytosol] + 0.135523 UTP [cytosol] + 0.305255 L-Valyl-tRNA(Val) [cytosol] + 0.003158 Zinc [cytosol] → 0.118348 L-Glutamyl-tRNA(Gln) [cytosol] + 0.342076 tRNA(Ala) [cytosol] + 0.0815901 tRNA(Arg) [cytosol] + 0.339866 tRNA(Asn) [cytosol] + 0.205108 tRNA(Asp) [cytosol] + 0.0394483 tRNA(Cys) [cytosol] + 0.26136 tRNA (Glu) [cytosol] + 0.414111 tRNA(Gly) [cytosol] + 0.0453561 tRNA(His) [cytosol] + 0.520291 tRNA(Ile) [cytosol] + 0.451932 tRNA(Leu) [cytosol] + 0.399367 tRNA(Lys) [cytosol] + 0.100479 tRNA(Met) [cytosol] + 0.230462 tRNA(Phe) [cytosol] + 0.124751 tRNA(Pro) [cytosol] + 0.376359 tRNA(Ser) [cytosol] + 0.25926 tRNA(Thr) [cytosol] + 0.0393932 tRNA(Trp) [cytosol] + 0.138592 tRNA(Tyr) [cytosol] + 0.305255 tRNA(Val) [cytosol]
Subsystem: Biomass and maintenance functions

1. ATP synthase (four protons for one ATP), EC 3.6.3.14
   ADP [cytosol] + 4 H+ [extracellular space] + Phosphate [cytosol] ⇌ ATP [cytosol] + H2O [cytosol] + 3 H+ [cytosol]
   Genes: atpA and atpG and Mfl115 and Mfl116 and atpF and atpE and atpB and atpH
Subsystem: Energy Metabolism

1. Cysteine desulfurase
   L-Cysteine ⇌ L-Alanine + Sulfur  (cytosol)
   Genes: Mfl248
Subsystem: Sulfur Metabolism